C_beijerinckii_13821 (DriesClose/Validation-PaRMMoSaHN): L-ornithine biosynthesis I
Organism: an organism or community that the file does not name
4 reactions and 5 genes.

1. N2-Acetyl-L-ornithine:2-oxoglutarate aminotransferase, EC 2.6.1.11, 2.6.1.69
   2-Oxoglutarate + N-Acetylornithine <-> L-Glutamate + 2-Acetamido-5-oxopentanoate  (cytosol)
   Genes: EGBHEG_00955 or EGBHEG_08760

2. Acetyl-CoA:L-glutamate N-acetyltransferase, EC 2.3.1.1
   L-Glutamate + Acetyl-CoA -> H+ + CoA + N-Acetyl-L-glutamate  (cytosol)
   Genes: EGBHEG_08770

3. ATP:N-acetyl-L-glutamate 5-phosphotransferase, EC 2.7.2.8
   ATP + N-Acetyl-L-glutamate <-> ADP + n-acetylglutamyl-phosphate  (cytosol)
   Genes: EGBHEG_08765

4. N-acetyl-L-glutamate-5-semialdehyde:NADP+ 5-oxidoreductase (phosphrylating), EC 1.2.1.38
   Phosphate + NADP + 2-Acetamido-5-oxopentanoate <-> H+ + NADPH + n-acetylglutamyl-phosphate  (cytosol)
   Genes: EGBHEG_08775